Lysine biosynthesis - Coxiella burnetii CbuG_Q212
KEGG pathway cbg00300
Organism: Coxiella burnetii CbuG_Q212 (Prokaryotes > Bacteria > other Gammaproteobacteria > Coxiella)
Genes are placed on KEGG's reference pathway by orthology. The organism may not use every step.
Class: Metabolism > Amino acid metabolism

[Lysine biosynthesis, succinyl-DAP pathway, aspartate => lysine (module M00016, partly present)]
1. L-Aspartate => 4-Phospho-L-aspartate. ATP + L-Aspartate <=> ADP + 4-Phospho-L-aspartate (R00480, EC 2.7.2.4). Catalysed by aspartate kinase: lysC (CbuG_0953).
2. 4-Phospho-L-aspartate => L-Aspartate 4-semialdehyde. L-Aspartate 4-semialdehyde + Orthophosphate + NADP+ <=> 4-Phospho-L-aspartate + NADPH + H+ (R02291, EC 1.2.1.11). Catalysed by aspartate-semialdehyde dehydrogenase: asd (CbuG_1127).
3. L-Aspartate 4-semialdehyde => (2S,4S)-4-Hydroxy-2,3,4,5-tetrahydrodipicolinate. L-Aspartate 4-semialdehyde + Pyruvate <=> (2S,4S)-4-Hydroxy-2,3,4,5-tetrahydrodipicolinate + H2O (R10147, EC 4.3.3.7). Catalysed by 4-hydroxy-tetrahydrodipicolinate synthase: dapA (CbuG_0788).
4. (2S,4S)-4-Hydroxy-2,3,4,5-tetrahydrodipicolinate => 2,3,4,5-Tetrahydrodipicolinate. 2,3,4,5-Tetrahydrodipicolinate + NAD+ + H2O <=> (2S,4S)-4-Hydroxy-2,3,4,5-tetrahydrodipicolinate + NADH + H+ (R04198, EC 1.17.1.8). Catalysed by 4-hydroxy-tetrahydrodipicolinate reductase: dapB (CbuG_0069). Alternatively: 2,3,4,5-Tetrahydrodipicolinate + NADP+ + H2O <=> (2S,4S)-4-Hydroxy-2,3,4,5-tetrahydrodipicolinate + NADPH + H+ (R04199, EC 1.17.1.8). Catalysed by 4-hydroxy-tetrahydrodipicolinate reductase: dapB.
5. 2,3,4,5-Tetrahydrodipicolinate => N-Succinyl-2-L-amino-6-oxoheptanedioate. Succinyl-CoA + 2,3,4,5-Tetrahydrodipicolinate + H2O <=> CoA + N-Succinyl-2-L-amino-6-oxoheptanedioate (R04365, EC 2.3.1.117). Catalysed by 2,3,4,5-tetrahydropyridine-2,6-dicarboxylate N-succinyltransferase: dapD (CbuG_1339).
6. N-Succinyl-2-L-amino-6-oxoheptanedioate <=> N-Succinyl-LL-2,6-diaminoheptanedioate. Reaction R04475. No gene is listed for this step.
7. N-Succinyl-LL-2,6-diaminoheptanedioate => LL-2,6-Diaminoheptanedioate. N-Succinyl-LL-2,6-diaminoheptanedioate + H2O <=> Succinate + LL-2,6-Diaminoheptanedioate (R02734, EC 3.5.1.18). Catalysed by succinyl-diaminopimelate desuccinylase: dapE (CbuG_1340).
8. LL-2,6-Diaminoheptanedioate <=> meso-2,6-Diaminoheptanedioate (R02735, EC 5.1.1.7). Catalysed by diaminopimelate epimerase: dapF (CbuG_1978).
9. meso-2,6-Diaminoheptanedioate => L-Lysine. Reaction R00451. No gene is listed for this step.

[Further reactions]
  meso-2,6-Diaminoheptanedioate => UDP-N-acetylmuramoyl-L-alanyl-gamma-D-glutamyl-meso-2,6-diaminopimelate. ATP + UDP-N-acetylmuramoyl-L-alanyl-D-glutamate + meso-2,6-Diaminoheptanedioate <=> ADP + Orthophosphate + UDP-N-acetylmuramoyl-L-alanyl-gamma-D-glutamyl-meso-2,6-diaminopimelate (R02788, EC 6.3.2.13). Catalysed by UDP-N-acetylmuramoyl-L-alanyl-D-glutamate--2,6-diaminopimelate ligase: murE (CbuG_1890).
  UDP-N-acetylmuramoyl-L-alanyl-gamma-D-glutamyl-meso-2,6-diaminopimelate => UDP-N-acetylmuramoyl-L-alanyl-D-glutamyl-6-carboxy-L-lysyl-D-alanyl-D-alanine. ATP + UDP-N-acetylmuramoyl-L-alanyl-gamma-D-glutamyl-meso-2,6-diaminopimelate + D-Alanyl-D-alanine <=> ADP + Orthophosphate + UDP-N-acetylmuramoyl-L-alanyl-D-glutamyl-6-carboxy-L-lysyl-D-alanyl-D-alanine (R04617, EC 6.3.2.10). Catalysed by UDP-N-acetylmuramoyl-tripeptide--D-alanyl-D-alanine ligase: murF (CbuG_1889).
